Exchange and demand reactions in an organism or community that the file does not name
Subsystem of TRUNC_070 (petemeng/metagenomics-best-practices), a genome-scale metabolic model of an organism or community that the file does not name. It holds 124 reactions.

Boundary reactions, extracellular space, both ways: H2O; NO; Phosphate; Heme; Mn2+; Zn2+; Sulfate; Glycerol-3-phosphate; Putrescine; Co2+; Maltose; L-Arabinose; Spermidine; fe3; L-Leucine; L-Isoleucine; L-Valine; H+; Ca2+; Cd2+; D-Fructose; K+; Amylotriose; Molybdate; Cu2+; Myristic acid; ocdca; Mg; Succinate; Pb; CoA; TRHL; NADP; Menaquinone 7; D-Mannose; NH3; CO2; O2; (R)-1,2-Propanediol; 1,2-Propanediol; Acetaldehyde; HCN; DMSO; Methyl sulfide; Ethanol; Formaldehyde; D-Glyceraldehyde; H2O2; H2; indol; Nitrous oxide; Propanal; (CH3)3NO; ala-L-Thr-L; Gly-Met; Taurine; Gly-Phe; Gly-Tyr; D-Glucose; Riboflavin; Thiamine phosphate; Cl-; GTP; GABA.
Boundary reactions, extracellular space, leaves the system: Nitrite; Ni2+; H2S2O3; L-Malate; Na+; Folate; L-Tyrosine; L-Arginine; Acetate; Fe2+; L-Lactate; Ornithine; PPi; Puromycin; L-Rhamnose; D-Lactate; Decanoate; ddca; tetradecenoate; Palmitate; hexadecenoate; octadecenoate; Hexanoate; octanoate; Maltotetraose; L-Cysteine; D-Arabinose; Nicotinamide; mql7; methymenaquinol 7; methylmenaquinone 7; Clavulanate; Deoxycholate; 5-Methylthio-D-ribose; Propionate; Urea; H2S; MTTL; Methane; CO; Methanol; N2; hn; n-Butanol; Acetone; 1,3-Propanediol; Skatole; Adenosine 3-5-bisphosphate; L-Alanine; L-Aspartate; L-Glutamate; L-Glutamine; Glycine; L-Phenylalanine; L-Proline; L-Threonine; L-Tryptophan; 2-Oxoglutarate.
Boundary reactions, cytosol, leaves the system: p-Cresol; Biomass.